One subsystem of Opt83333_1.gapfilled (migp11/consistency-analysis), a genome-scale metabolic model of an organism or community that the file does not name: 4 reactions and 5 genes.

- H2O + Oxaloacetate + Propionyl-CoA -> H+ + CoA + 2-Methylcitrate in the cytosol. 2-Methylcitrate oxaloacetate-lyase (EC 2.3.3.5, 4.1.3.31), encoded by peg.330.
- 2-Methylcitrate -> H2O + cis-2-Methylaconitate in the cytosol. 2-Hydroxybutane-1,2,3-tricarboxylate hydro-lyase (EC 4.2.1.79), encoded by peg.331.
- H2O + cis-2-Methylaconitate -> Methylisocitrate in the cytosol. (2S,3R)-3-Hydroxybutane-1,2,3-tricarboxylate hydro-lyase (EC 4.2.1.99), encoded by (peg.118) or (peg.1263).
- Methylisocitrate -> Succinate + Pyruvate in the cytosol. (2S,3R)-3-Hydroxybutane-1,2,3-tricarboxylate pyruvate-lyase (EC 4.1.3.30), encoded by peg.328.

Subsystem: Methylcitrate cycle